One subsystem of EMBL GEMs Methylovorus glucosetrophus SIP3 4, a genome-scale metabolic model of Methylovorus glucosetrophus SIP3 4: 13 reactions and 9 genes.
The model file names no subsystems; reactions are grouped by the subsystem or pathway that their identifiers have in BiGG, VMH, KEGG or MetaCyc, so a group may be only a fragment of its pathway.

- 2-Amino-4-hydroxy-6-(erythro-1,2,3-trihydroxypropyl)dihydropteridine triphosphate + 3 H2O => Dihydroneopterin + 2 H+ + 3 Phosphate in the cytosol. Alkaline phosphatase  Dihydroneopterin (EC 3.1.3.1), encoded by WP_015829791.1.
- Glycolaldehyde + H2O + NAD+ => Glycolate + 2 H+ + NADH in the cytosol. Glycolaldehyde dehydrogenase (EC 1.2.1.21), no gene assigned.
- ATP + 2 Amino 4 hydroxy 6 hydroxymethyl 7 8 dihydropteridine => AMP + H+ + 2 Amino 4 hydroxy 6 hydroxymethyl 7 8 dihydropteridine diphosphate in the cytosol. 2-amino-4-hydroxy-6-hydroxymethyldihydropteridine diphosphokinase, encoded by WP_015830735.1.
- 4-Aminobenzoate + 2 Amino 4 hydroxy 6 hydroxymethyl 7 8 dihydropteridine diphosphate => Dihydropteroate + Diphosphate in the cytosol. Dihydropteroate synthase (EC 2.5.1.15), encoded by WP_015830486.1.
- 5,10-Methylenetetrahydrofolate + NADP+ <=> 5,10-Methenyltetrahydrofolate + NADPH in the cytosol. Methylenetetrahydrofolate dehydrogenase (NADP) (EC 1.5.1.5), encoded by WP_015829111.1.
- H2O + 5,10-Methenyltetrahydrofolate <=> 10-Formyltetrahydrofolate + H+ in the cytosol. Methenyltetrahydrofolate cyclohydrolase (EC 3.5.4.9), encoded by WP_015829111.1 or WP_015829378.1.
- 10-Formyltetrahydrofolate + H2O => Formate + H+ + 5,6,7,8-Tetrahydrofolate in the cytosol. Formyltetrahydrofolate deformylase (EC 3.5.1.10), encoded by WP_041362903.1.
- ATP + Formate + 5,6,7,8-Tetrahydrofolate => 10-Formyltetrahydrofolate + ADP + Phosphate in the cytosol. Formate-tetrahydrofolate ligase (EC 6.3.4.3), encoded by WP_015829378.1.
- H2O + 5,10-Methenyltetrahydrofolate => 5-Formyltetrahydrofolate + H+ in the cytosol. Tetrahydrofolate aminomethyltransferase (EC 2.1.2.10), encoded by WP_015829639.1.
- 5-Formyltetrahydrofolate + H+ => H2O + 5,10-Methenyltetrahydrofolate in the cytosol. Aminomethyltransferase (EC 2.1.2.10), no gene assigned.
- 2 H+ + 5,10-Methylenetetrahydrofolate + NADPH => 5-Methyltetrahydrofolate + NADP+ in the cytosol. 5 10 methylenetetrahydrofolatereductase  NADPH (EC 1.5.1.20), encoded by WP_015829192.1.
- 7,8-Dihydrofolate + NADP+ <=> NADPH + Folate in the cytosol. Dihydrofolate reductase, encoded by WP_015829686.1.
- NADPH + Folate => 7,8-Dihydrofolate + NADP+ in the cytosol. Folate reductase (EC 1.5.1.3), encoded by WP_015829686.1.

Subsystem: Folate Metabolism